Pathway: Metabolic pathways - Halomonas sp. XH26 (part 1 of 5)
KEGG pathway haxh01100
Organism: Halomonas sp. XH26 (Prokaryotes > Bacteria > other Gammaproteobacteria > Halomonas)
The steps and any description are KEGG's general ones. This genome's genes are matched to them by orthology.
Only part of this genome's gene assignments is listed here.
Class: Pathway map

[Fatty acid biosynthesis, elongation (module M00083, complete in this genome)]
Step 1: Acetyl-[acyl-carrier protein] + Malonyl-[acyl-carrier protein] <=> Acetoacetyl-[acp]. Acetyl-[acyl-carrier protein] + Malonyl-[acyl-carrier protein] <=> Acetoacetyl-[acp] + CO2 + Acyl-carrier protein (R04355, EC 2.3.1.179, 2.3.1.41). Catalysed by 3-oxoacyl-[acyl-carrier-protein] synthase I: fabB (J4377_00695), fabB (J4377_00835); 3-oxoacyl-[acyl-carrier-protein] synthase II: fabF (J4377_10580).
Step 2: Acetoacetyl-[acp] <=> (3R)-3-Hydroxybutanoyl-[acyl-carrier protein]. Reaction R04533.
Step 3: (3R)-3-Hydroxybutanoyl-[acyl-carrier protein] <=> But-2-enoyl-[acyl-carrier protein]. (3R)-3-Hydroxybutanoyl-[acyl-carrier protein] <=> But-2-enoyl-[acyl-carrier protein] + H2O (R04428, EC 4.2.1.59). Catalysed by 3-hydroxyacyl-[acyl-carrier protein] dehydratase / trans-2-decenoyl-[acyl-carrier protein] isomerase: fabA (J4377_00700), fabA (J4377_00840); 3-hydroxyacyl-[acyl-carrier-protein] dehydratase: fabZ (J4377_02800).
Step 4: But-2-enoyl-[acyl-carrier protein] <=> Butyryl-[acp]. Butyryl-[acp] + NAD+ <=> But-2-enoyl-[acyl-carrier protein] + NADH + H+ (R04429, EC 1.3.1.9). Catalysed by enoyl-[acyl-carrier protein] reductase I: fabI (J4377_09790). Alternatively: Butyryl-[acp] + NADP+ <=> But-2-enoyl-[acyl-carrier protein] + NADPH + H+ (R04430, EC 1.3.1.10). Catalysed by enoyl-[acyl-carrier protein] reductase I: fabI.
Step 5: Butyryl-[acp] + Malonyl-[acyl-carrier protein] <=> 3-Oxohexanoyl-[acp]. Butyryl-[acp] + Malonyl-[acyl-carrier protein] <=> 3-Oxohexanoyl-[acp] + CO2 + Acyl-carrier protein (R04952, EC 2.3.1.179, 2.3.1.41). Catalysed by 3-oxoacyl-[acyl-carrier-protein] synthase I: fabB; 3-oxoacyl-[acyl-carrier-protein] synthase II: fabF.
Step 6: 3-Oxohexanoyl-[acp] <=> (3R)-3-Hydroxyhexanoyl-[acyl-carrier protein]. Reaction R04953.
Step 7: (3R)-3-Hydroxyhexanoyl-[acyl-carrier protein] <=> trans-Hex-2-enoyl-[acp]. (3R)-3-Hydroxyhexanoyl-[acyl-carrier protein] <=> trans-Hex-2-enoyl-[acp] + H2O (R04954, EC 4.2.1.59). Catalysed by 3-hydroxyacyl-[acyl-carrier protein] dehydratase / trans-2-decenoyl-[acyl-carrier protein] isomerase: fabA; 3-hydroxyacyl-[acyl-carrier-protein] dehydratase: fabZ.
Step 8: trans-Hex-2-enoyl-[acp] <=> Hexanoyl-[acp]. Hexanoyl-[acp] + NAD+ <=> trans-Hex-2-enoyl-[acp] + NADH + H+ (R04955, EC 1.3.1.9). Catalysed by enoyl-[acyl-carrier protein] reductase I: fabI. Alternatively: Hexanoyl-[acp] + NADP+ <=> trans-Hex-2-enoyl-[acp] + NADPH + H+ (R04956, EC 1.3.1.10). Catalysed by enoyl-[acyl-carrier protein] reductase I: fabI.
Step 9: Hexanoyl-[acp] + Malonyl-[acyl-carrier protein] <=> 3-Oxooctanoyl-[acp]. Hexanoyl-[acp] + Malonyl-[acyl-carrier protein] <=> 3-Oxooctanoyl-[acp] + CO2 + Acyl-carrier protein (R04957, EC 2.3.1.179, 2.3.1.41). Catalysed by 3-oxoacyl-[acyl-carrier-protein] synthase I: fabB; 3-oxoacyl-[acyl-carrier-protein] synthase II: fabF.
Step 10: 3-Oxooctanoyl-[acp] <=> (3R)-3-Hydroxyoctanoyl-[acyl-carrier protein]. Reaction R04536.
Step 11: (3R)-3-Hydroxyoctanoyl-[acyl-carrier protein] <=> trans-Oct-2-enoyl-[acp]. (3R)-3-Hydroxyoctanoyl-[acyl-carrier protein] <=> trans-Oct-2-enoyl-[acp] + H2O (R04537, EC 4.2.1.59). Catalysed by 3-hydroxyacyl-[acyl-carrier protein] dehydratase / trans-2-decenoyl-[acyl-carrier protein] isomerase: fabA; 3-hydroxyacyl-[acyl-carrier-protein] dehydratase: fabZ.
Step 12: trans-Oct-2-enoyl-[acp] <=> Octanoyl-[acp]. Octanoyl-[acp] + NAD+ <=> trans-Oct-2-enoyl-[acp] + NADH + H+ (R04958, EC 1.3.1.9). Catalysed by enoyl-[acyl-carrier protein] reductase I: fabI. Alternatively: Octanoyl-[acp] + NADP+ <=> trans-Oct-2-enoyl-[acp] + NADPH + H+ (R04959, EC 1.3.1.10). Catalysed by enoyl-[acyl-carrier protein] reductase I: fabI.
Step 13: Octanoyl-[acp] + Malonyl-[acyl-carrier protein] <=> 3-Oxodecanoyl-[acp]. Octanoyl-[acp] + Malonyl-[acyl-carrier protein] <=> 3-Oxodecanoyl-[acp] + CO2 + Acyl-carrier protein (R04960, EC 2.3.1.179, 2.3.1.41). Catalysed by 3-oxoacyl-[acyl-carrier-protein] synthase I: fabB; 3-oxoacyl-[acyl-carrier-protein] synthase II: fabF.
Step 14: 3-Oxodecanoyl-[acp] <=> (3R)-3-Hydroxydecanoyl-[acyl-carrier protein]. Reaction R04534.
Step 15: (3R)-3-Hydroxydecanoyl-[acyl-carrier protein] <=> trans-Dec-2-enoyl-[acp]. (3R)-3-Hydroxydecanoyl-[acyl-carrier protein] <=> trans-Dec-2-enoyl-[acp] + H2O (R04535, EC 4.2.1.59). Catalysed by 3-hydroxyacyl-[acyl-carrier protein] dehydratase / trans-2-decenoyl-[acyl-carrier protein] isomerase: fabA; 3-hydroxyacyl-[acyl-carrier-protein] dehydratase: fabZ.
Step 16: trans-Dec-2-enoyl-[acp] <=> Decanoyl-[acp]. Decanoyl-[acp] + NAD+ <=> trans-Dec-2-enoyl-[acp] + NADH + H+ (R04961, EC 1.3.1.9). Catalysed by enoyl-[acyl-carrier protein] reductase I: fabI. Alternatively: Decanoyl-[acp] + NADP+ <=> trans-Dec-2-enoyl-[acp] + NADPH + H+ (R04962, EC 1.3.1.10). Catalysed by enoyl-[acyl-carrier protein] reductase I: fabI.
Step 17: Decanoyl-[acp] + Malonyl-[acyl-carrier protein] <=> 3-Oxododecanoyl-[acp]. Decanoyl-[acp] + Malonyl-[acyl-carrier protein] <=> 3-Oxododecanoyl-[acp] + CO2 + Acyl-carrier protein (R04963, EC 2.3.1.179, 2.3.1.41). Catalysed by 3-oxoacyl-[acyl-carrier-protein] synthase I: fabB; 3-oxoacyl-[acyl-carrier-protein] synthase II: fabF.
Step 18: 3-Oxododecanoyl-[acp] <=> (3R)-3-Hydroxydodecanoyl-[acyl-carrier protein]. Reaction R04964.
Step 19: (3R)-3-Hydroxydodecanoyl-[acyl-carrier protein] <=> trans-Dodec-2-enoyl-[acp]. (3R)-3-Hydroxydodecanoyl-[acyl-carrier protein] <=> trans-Dodec-2-enoyl-[acp] + H2O (R04965, EC 4.2.1.59). Catalysed by 3-hydroxyacyl-[acyl-carrier protein] dehydratase / trans-2-decenoyl-[acyl-carrier protein] isomerase: fabA; 3-hydroxyacyl-[acyl-carrier-protein] dehydratase: fabZ.
Step 20: trans-Dodec-2-enoyl-[acp] <=> Dodecanoyl-[acyl-carrier protein]. Dodecanoyl-[acyl-carrier protein] + NAD+ <=> trans-Dodec-2-enoyl-[acp] + NADH + H+ (R04724, EC 1.3.1.9). Catalysed by enoyl-[acyl-carrier protein] reductase I: fabI. Alternatively: Dodecanoyl-[acyl-carrier protein] + NADP+ <=> trans-Dodec-2-enoyl-[acp] + NADPH + H+ (R04725, EC 1.3.1.10). Catalysed by enoyl-[acyl-carrier protein] reductase I: fabI.
Step 21: Dodecanoyl-[acyl-carrier protein] + Malonyl-[acyl-carrier protein] <=> 3-Oxotetradecanoyl-[acp]. Dodecanoyl-[acyl-carrier protein] + Malonyl-[acyl-carrier protein] <=> 3-Oxotetradecanoyl-[acp] + CO2 + Acyl-carrier protein (R04726, EC 2.3.1.179, 2.3.1.41). Catalysed by 3-oxoacyl-[acyl-carrier-protein] synthase I: fabB; 3-oxoacyl-[acyl-carrier-protein] synthase II: fabF.
Step 22: 3-Oxotetradecanoyl-[acp] <=> (3R)-3-Hydroxytetradecanoyl-[acyl-carrier protein]. Reaction R04566.
Step 23: (3R)-3-Hydroxytetradecanoyl-[acyl-carrier protein] <=> trans-Tetradec-2-enoyl-[acp]. (3R)-3-Hydroxytetradecanoyl-[acyl-carrier protein] <=> trans-Tetradec-2-enoyl-[acp] + H2O (R04568, EC 4.2.1.59). Catalysed by 3-hydroxyacyl-[acyl-carrier protein] dehydratase / trans-2-decenoyl-[acyl-carrier protein] isomerase: fabA; 3-hydroxyacyl-[acyl-carrier-protein] dehydratase: fabZ.
Step 24: trans-Tetradec-2-enoyl-[acp] <=> Tetradecanoyl-[acp]. Tetradecanoyl-[acp] + NAD+ <=> trans-Tetradec-2-enoyl-[acp] + NADH + H+ (R04966, EC 1.3.1.9). Catalysed by enoyl-[acyl-carrier protein] reductase I: fabI. Alternatively: Tetradecanoyl-[acp] + NADP+ <=> trans-Tetradec-2-enoyl-[acp] + NADPH + H+ (R04967, EC 1.3.1.10). Catalysed by enoyl-[acyl-carrier protein] reductase I: fabI.
Step 25: Tetradecanoyl-[acp] + Malonyl-[acyl-carrier protein] <=> 3-Oxohexadecanoyl-[acp]. Tetradecanoyl-[acp] + Malonyl-[acyl-carrier protein] <=> 3-Oxohexadecanoyl-[acp] + CO2 + Acyl-carrier protein (R04968, EC 2.3.1.179, 2.3.1.41). Catalysed by 3-oxoacyl-[acyl-carrier-protein] synthase I: fabB; 3-oxoacyl-[acyl-carrier-protein] synthase II: fabF.
Step 26: 3-Oxohexadecanoyl-[acp] <=> (3R)-3-Hydroxypalmitoyl-[acyl-carrier protein]. Reaction R04543.
Step 27: (3R)-3-Hydroxypalmitoyl-[acyl-carrier protein] <=> trans-Hexadec-2-enoyl-[acp]. (3R)-3-Hydroxypalmitoyl-[acyl-carrier protein] <=> trans-Hexadec-2-enoyl-[acp] + H2O (R04544, EC 4.2.1.59). Catalysed by 3-hydroxyacyl-[acyl-carrier protein] dehydratase / trans-2-decenoyl-[acyl-carrier protein] isomerase: fabA; 3-hydroxyacyl-[acyl-carrier-protein] dehydratase: fabZ.
Step 28: trans-Hexadec-2-enoyl-[acp] <=> Hexadecanoyl-[acp]. Hexadecanoyl-[acp] + NAD+ <=> trans-Hexadec-2-enoyl-[acp] + NADH + H+ (R04969, EC 1.3.1.9). Catalysed by enoyl-[acyl-carrier protein] reductase I: fabI. Alternatively: Hexadecanoyl-[acp] + NADP+ <=> trans-Hexadec-2-enoyl-[acp] + NADPH + H+ (R04970, EC 1.3.1.10). Catalysed by enoyl-[acyl-carrier protein] reductase I: fabI.

[beta-Oxidation (module M00087, complete in this genome)]
Step 1: Palmitoyl-CoA <=> trans-Hexadec-2-enoyl-CoA. Palmitoyl-CoA + FAD <=> trans-Hexadec-2-enoyl-CoA + FADH2 (R01279, EC 1.3.8.8). Catalysed by long-chain-acyl-CoA dehydrogenase: J4377_06320.
Step 2: trans-Hexadec-2-enoyl-CoA <=> (S)-3-Hydroxyhexadecanoyl-CoA. (S)-3-Hydroxyhexadecanoyl-CoA <=> trans-Hexadec-2-enoyl-CoA + H2O (R04738, EC 4.2.1.17). Catalysed by 3-hydroxyacyl-CoA dehydrogenase / enoyl-CoA hydratase / 3-hydroxybutyryl-CoA epimerase / enoyl-CoA isomerase: fadB (J4377_06365).
Step 3: (S)-3-Hydroxyhexadecanoyl-CoA <=> 3-Oxopalmitoyl-CoA. (S)-3-Hydroxyhexadecanoyl-CoA + NAD+ <=> 3-Oxopalmitoyl-CoA + NADH + H+ (R04737, EC 1.1.1.35). Catalysed by 3-hydroxyacyl-CoA dehydrogenase / enoyl-CoA hydratase / 3-hydroxybutyryl-CoA epimerase / enoyl-CoA isomerase: fadB.
Step 4: 3-Oxopalmitoyl-CoA <=> Tetradecanoyl-CoA + Acetyl-CoA. Reaction R03991.
Step 5: Tetradecanoyl-CoA <=> trans-Tetradec-2-enoyl-CoA. Tetradecanoyl-CoA + FAD <=> trans-Tetradec-2-enoyl-CoA + FADH2 (R03990, EC 1.3.8.8). Catalysed by long-chain-acyl-CoA dehydrogenase: J4377_06320.
Step 6: trans-Tetradec-2-enoyl-CoA <=> (S)-3-Hydroxytetradecanoyl-CoA. (S)-3-Hydroxytetradecanoyl-CoA <=> trans-Tetradec-2-enoyl-CoA + H2O (R04740, EC 4.2.1.17). Catalysed by 3-hydroxyacyl-CoA dehydrogenase / enoyl-CoA hydratase / 3-hydroxybutyryl-CoA epimerase / enoyl-CoA isomerase: fadB.
Step 7: (S)-3-Hydroxytetradecanoyl-CoA <=> 3-Oxotetradecanoyl-CoA. (S)-3-Hydroxytetradecanoyl-CoA + NAD+ <=> 3-Oxotetradecanoyl-CoA + NADH (R04739, EC 1.1.1.35). Catalysed by 3-hydroxyacyl-CoA dehydrogenase / enoyl-CoA hydratase / 3-hydroxybutyryl-CoA epimerase / enoyl-CoA isomerase: fadB.
Step 8: 3-Oxotetradecanoyl-CoA <=> Lauroyl-CoA + Acetyl-CoA. Reaction R03858.
Step 9: Lauroyl-CoA <=> 2-trans-Dodecenoyl-CoA. Lauroyl-CoA + FAD <=> 2-trans-Dodecenoyl-CoA + FADH2 (R03857, EC 1.3.8.8). Catalysed by long-chain-acyl-CoA dehydrogenase: J4377_06320.
Step 10: 2-trans-Dodecenoyl-CoA <=> (S)-3-Hydroxydodecanoyl-CoA. (S)-3-Hydroxydodecanoyl-CoA <=> 2-trans-Dodecenoyl-CoA + H2O (R04170, EC 4.2.1.17). Catalysed by 3-hydroxyacyl-CoA dehydrogenase / enoyl-CoA hydratase / 3-hydroxybutyryl-CoA epimerase / enoyl-CoA isomerase: fadB.
Step 11: (S)-3-Hydroxydodecanoyl-CoA <=> 3-Oxododecanoyl-CoA. (S)-3-Hydroxydodecanoyl-CoA + NAD+ <=> 3-Oxododecanoyl-CoA + NADH + H+ (R04741, EC 1.1.1.35). Catalysed by 3-hydroxyacyl-CoA dehydrogenase / enoyl-CoA hydratase / 3-hydroxybutyryl-CoA epimerase / enoyl-CoA isomerase: fadB.
Step 12: 3-Oxododecanoyl-CoA <=> Decanoyl-CoA + Acetyl-CoA. Reaction R04742.
Step 13: Decanoyl-CoA <=> trans-Dec-2-enoyl-CoA. Decanoyl-CoA + FAD <=> trans-Dec-2-enoyl-CoA + FADH2 (R04754, EC 1.3.8.8). Catalysed by long-chain-acyl-CoA dehydrogenase: J4377_06320.
Step 14: trans-Dec-2-enoyl-CoA <=> (S)-Hydroxydecanoyl-CoA. (S)-Hydroxydecanoyl-CoA <=> trans-Dec-2-enoyl-CoA + H2O (R04744, EC 4.2.1.17). Catalysed by 3-hydroxyacyl-CoA dehydrogenase / enoyl-CoA hydratase / 3-hydroxybutyryl-CoA epimerase / enoyl-CoA isomerase: fadB.
Step 15: (S)-Hydroxydecanoyl-CoA <=> 3-Oxodecanoyl-CoA. Reaction R04743.
Step 16: 3-Oxodecanoyl-CoA <=> Octanoyl-CoA + Acetyl-CoA. Reaction R03778.
Step 17: Octanoyl-CoA <=> trans-Oct-2-enoyl-CoA. Octanoyl-CoA + FAD <=> trans-Oct-2-enoyl-CoA + FADH2 (R03777, EC 1.3.8.8). Catalysed by long-chain-acyl-CoA dehydrogenase: J4377_06320.
Step 18: trans-Oct-2-enoyl-CoA <=> (S)-3-Hydroxyoctanoyl-CoA. (S)-3-Hydroxyoctanoyl-CoA <=> trans-Oct-2-enoyl-CoA + H2O (R04746, EC 4.2.1.17). Catalysed by 3-hydroxyacyl-CoA dehydrogenase / enoyl-CoA hydratase / 3-hydroxybutyryl-CoA epimerase / enoyl-CoA isomerase: fadB.
Step 19: (S)-3-Hydroxyoctanoyl-CoA <=> 3-Oxooctanoyl-CoA. (S)-3-Hydroxyoctanoyl-CoA + NAD+ <=> 3-Oxooctanoyl-CoA + NADH + H+ (R04745, EC 1.1.1.35). Catalysed by 3-hydroxyacyl-CoA dehydrogenase / enoyl-CoA hydratase / 3-hydroxybutyryl-CoA epimerase / enoyl-CoA isomerase: fadB.
Step 20: 3-Oxooctanoyl-CoA <=> Hexanoyl-CoA + Acetyl-CoA. Reaction R04747.
Step 21: Hexanoyl-CoA <=> trans-Hex-2-enoyl-CoA. Hexanoyl-CoA + FAD <=> trans-Hex-2-enoyl-CoA + FADH2 (R04751, EC 1.3.8.8). Catalysed by long-chain-acyl-CoA dehydrogenase: J4377_06320.
Step 22: trans-Hex-2-enoyl-CoA <=> (S)-Hydroxyhexanoyl-CoA. (S)-Hydroxyhexanoyl-CoA <=> trans-Hex-2-enoyl-CoA + H2O (R04749, EC 4.2.1.17). Catalysed by 3-hydroxyacyl-CoA dehydrogenase / enoyl-CoA hydratase / 3-hydroxybutyryl-CoA epimerase / enoyl-CoA isomerase: fadB.
Step 23: (S)-Hydroxyhexanoyl-CoA <=> 3-Oxohexanoyl-CoA. (S)-Hydroxyhexanoyl-CoA + NAD+ <=> 3-Oxohexanoyl-CoA + NADH + H+ (R04748, EC 1.1.1.35). Catalysed by 3-hydroxyacyl-CoA dehydrogenase / enoyl-CoA hydratase / 3-hydroxybutyryl-CoA epimerase / enoyl-CoA isomerase: fadB.
Step 24: 3-Oxohexanoyl-CoA <=> Butanoyl-CoA + Acetyl-CoA. Reaction R01177.
Step 25: Butanoyl-CoA <=> Crotonoyl-CoA. Reaction R01175.
Step 26: Crotonoyl-CoA <=> (S)-3-Hydroxybutanoyl-CoA. (S)-3-Hydroxybutanoyl-CoA <=> Crotonoyl-CoA + H2O (R03026, EC 4.2.1.17). Catalysed by 3-hydroxyacyl-CoA dehydrogenase / enoyl-CoA hydratase / 3-hydroxybutyryl-CoA epimerase / enoyl-CoA isomerase: fadB.
Step 27: (S)-3-Hydroxybutanoyl-CoA <=> Acetoacetyl-CoA. (S)-3-Hydroxybutanoyl-CoA + NAD+ <=> Acetoacetyl-CoA + NADH + H+ (R01975, EC 1.1.1.35). Catalysed by 3-hydroxyacyl-CoA dehydrogenase / enoyl-CoA hydratase / 3-hydroxybutyryl-CoA epimerase / enoyl-CoA isomerase: fadB.
Step 28: Acetoacetyl-CoA <=> Acetyl-CoA. Reaction R00238.

[Valine/isoleucine biosynthesis, pyruvate => valine / 2-oxobutanoate => isoleucine (module M00019, complete in this genome)]
Step 1: Pyruvate <=> (S)-2-Acetolactate. (S)-2-Acetolactate + CO2 <=> 2 Pyruvate (R00226, EC 2.2.1.6). Catalysed by acetolactate synthase I/II/III large subunit: J4377_15750; acetolactate synthase I/III small subunit: ilvN (J4377_15465).
Step 2: (S)-2-Acetolactate <=> 3-Hydroxy-3-methyl-2-oxobutanoic acid (R05071, EC 1.1.1.86). Catalysed by ketol-acid reductoisomerase: ilvC (J4377_15455).
Step 3: 3-Hydroxy-3-methyl-2-oxobutanoic acid => (R)-2,3-Dihydroxy-3-methylbutanoate. (R)-2,3-Dihydroxy-3-methylbutanoate + NADP+ <=> 3-Hydroxy-3-methyl-2-oxobutanoic acid + NADPH + H+ (R04440, EC 1.1.1.86). Catalysed by ketol-acid reductoisomerase: ilvC.
  Alternative to steps 2-3: (S)-2-Acetolactate => (R)-2,3-Dihydroxy-3-methylbutanoate. (R)-2,3-Dihydroxy-3-methylbutanoate + NADP+ <=> (S)-2-Acetolactate + NADPH + H+ (R04439, EC 1.1.1.86). Catalysed by ketol-acid reductoisomerase: ilvC.
Step 4: (R)-2,3-Dihydroxy-3-methylbutanoate <=> 3-Methyl-2-oxobutanoic acid. (R)-2,3-Dihydroxy-3-methylbutanoate <=> 3-Methyl-2-oxobutanoic acid + H2O (R04441, EC 4.2.1.9). Catalysed by dihydroxy-acid dehydratase: ilvD (J4377_11960), ilvD (J4377_12585).
Step 5: 3-Methyl-2-oxobutanoic acid <=> L-Valine. L-Valine + 2-Oxoglutarate <=> 3-Methyl-2-oxobutanoic acid + L-Glutamate (R01214, EC 2.6.1.42). Catalysed by branched-chain amino acid aminotransferase: J4377_02970, J4377_03415.
Step 6: New starting compound: 2-Oxobutanoate <=> (S)-2-Aceto-2-hydroxybutanoate. Pyruvate + 2-Oxobutanoate <=> (S)-2-Aceto-2-hydroxybutanoate + CO2 (R08648, EC 2.2.1.6). Catalysed by acetolactate synthase I/II/III large subunit: J4377_15750; acetolactate synthase I/III small subunit: ilvN.
Step 7: (S)-2-Aceto-2-hydroxybutanoate <=> (R)-3-Hydroxy-3-methyl-2-oxopentanoate (R05069, EC 1.1.1.86). Catalysed by ketol-acid reductoisomerase: ilvC.
Step 8: (R)-3-Hydroxy-3-methyl-2-oxopentanoate => (R)-2,3-Dihydroxy-3-methylpentanoate. (R)-2,3-Dihydroxy-3-methylpentanoate + NADP+ <=> (R)-3-Hydroxy-3-methyl-2-oxopentanoate + NADPH + H+ (R05068, EC 1.1.1.86). Catalysed by ketol-acid reductoisomerase: ilvC.
Step 9: (R)-2,3-Dihydroxy-3-methylpentanoate <=> (S)-3-Methyl-2-oxopentanoic acid. (R)-2,3-Dihydroxy-3-methylpentanoate <=> (S)-3-Methyl-2-oxopentanoic acid + H2O (R05070, EC 4.2.1.9). Catalysed by dihydroxy-acid dehydratase: ilvD.
Step 10: (S)-3-Methyl-2-oxopentanoic acid <=> L-Isoleucine. L-Isoleucine + 2-Oxoglutarate <=> (S)-3-Methyl-2-oxopentanoic acid + L-Glutamate (R02199, EC 2.6.1.42). Catalysed by branched-chain amino acid aminotransferase: J4377_02970, J4377_03415.

[De novo purine biosynthesis, PRPP + glutamine => IMP (module M00048, complete in this genome)]
Step 1: 5-Phospho-alpha-D-ribose 1-diphosphate + L-Glutamine <=> 5-Phosphoribosylamine. 5-Phosphoribosylamine + Diphosphate + L-Glutamate <=> L-Glutamine + 5-Phospho-alpha-D-ribose 1-diphosphate + H2O (R01072, EC 2.4.2.14). Catalysed by amidophosphoribosyltransferase: purF (J4377_07835).
Step 2: 5-Phosphoribosylamine <=> 5'-Phosphoribosylglycinamide. ATP + 5-Phosphoribosylamine + Glycine <=> ADP + Orthophosphate + 5'-Phosphoribosylglycinamide (R04144, EC 6.3.4.13). Catalysed by phosphoribosylamine---glycine ligase: purD (J4377_12255).
Step 3: 5'-Phosphoribosylglycinamide <=> 5'-Phosphoribosyl-N-formylglycinamide. 10-Formyltetrahydrofolate + 5'-Phosphoribosylglycinamide <=> Tetrahydrofolate + 5'-Phosphoribosyl-N-formylglycinamide (R04325, EC 2.1.2.2). Catalysed by phosphoribosylglycinamide formyltransferase 1: purN (J4377_07900).
Step 4: 5'-Phosphoribosyl-N-formylglycinamide <=> 2-(Formamido)-N1-(5'-phosphoribosyl)acetamidine. ATP + 5'-Phosphoribosyl-N-formylglycinamide + L-Glutamine + H2O <=> ADP + Orthophosphate + 2-(Formamido)-N1-(5'-phosphoribosyl)acetamidine + L-Glutamate (R04463, EC 6.3.5.3). Catalysed by phosphoribosylformylglycinamidine synthase: purL (J4377_14810).
Step 5: 2-(Formamido)-N1-(5'-phosphoribosyl)acetamidine <=> Aminoimidazole ribotide. ATP + 2-(Formamido)-N1-(5'-phosphoribosyl)acetamidine <=> ADP + Orthophosphate + Aminoimidazole ribotide (R04208, EC 6.3.3.1). Catalysed by phosphoribosylformylglycinamidine cyclo-ligase: purM (J4377_07905).
Step 6: Aminoimidazole ribotide <=> 5-Carboxyamino-1-(5-phospho-D-ribosyl)imidazole. Reaction R07404.
Step 7: 5-Carboxyamino-1-(5-phospho-D-ribosyl)imidazole <=> 1-(5-Phospho-D-ribosyl)-5-amino-4-imidazolecarboxylate (R07405, EC 5.4.99.18). Catalysed by 5-(carboxyamino)imidazole ribonucleotide mutase: purE (J4377_12555).
Step 8: 1-(5-Phospho-D-ribosyl)-5-amino-4-imidazolecarboxylate <=> 1-(5'-Phosphoribosyl)-5-amino-4-(N-succinocarboxamide)-imidazole. ATP + 1-(5-Phospho-D-ribosyl)-5-amino-4-imidazolecarboxylate + L-Aspartate <=> ADP + Orthophosphate + 1-(5'-Phosphoribosyl)-5-amino-4-(N-succinocarboxamide)-imidazole (R04591, EC 6.3.2.6). Catalysed by phosphoribosylaminoimidazole-succinocarboxamide synthase: purC (J4377_14735).
Step 9: 1-(5'-Phosphoribosyl)-5-amino-4-(N-succinocarboxamide)-imidazole <=> 1-(5'-Phosphoribosyl)-5-amino-4-imidazolecarboxamide. 1-(5'-Phosphoribosyl)-5-amino-4-(N-succinocarboxamide)-imidazole <=> Fumarate + 1-(5'-Phosphoribosyl)-5-amino-4-imidazolecarboxamide (R04559, EC 4.3.2.2). Catalysed by adenylosuccinate lyase: purB (J4377_05300).
Step 10: 1-(5'-Phosphoribosyl)-5-amino-4-imidazolecarboxamide <=> 1-(5'-Phosphoribosyl)-5-formamido-4-imidazolecarboxamide. 10-Formyltetrahydrofolate + 1-(5'-Phosphoribosyl)-5-amino-4-imidazolecarboxamide <=> Tetrahydrofolate + 1-(5'-Phosphoribosyl)-5-formamido-4-imidazolecarboxamide (R04560, EC 2.1.2.3). Catalysed by phosphoribosylaminoimidazolecarboxamide formyltransferase / IMP cyclohydrolase: purH (J4377_09640).
Step 11: 1-(5'-Phosphoribosyl)-5-formamido-4-imidazolecarboxamide <=> IMP. IMP + H2O <=> 1-(5'-Phosphoribosyl)-5-formamido-4-imidazolecarboxamide (R01127, EC 3.5.4.10). Catalysed by phosphoribosylaminoimidazolecarboxamide formyltransferase / IMP cyclohydrolase: purH.

[Cobalamin biosynthesis, cobyrinate a,c-diamide => cobalamin (module M00122, complete in this genome)]
Step 1: Cob(II)yrinate a,c diamide <=> Adenosyl cobyrinate a,c diamide. 2 ATP + 2 Cob(II)yrinate a,c diamide + [Reduced NADPH---hemoprotein reductase] <=> 2 Triphosphate + 2 Adenosyl cobyrinate a,c diamide + [Oxidized NADPH---hemoprotein reductase] (R12184, EC 2.5.1.17). Catalysed by cob(I)alamin adenosyltransferase: cobO (J4377_06955), cobO (J4377_11100).
Step 2: Adenosyl cobyrinate a,c diamide <=> Adenosyl cobyrinate hexaamide. Reaction R05225.
Step 3: Adenosyl cobyrinate hexaamide <=> Adenosyl cobinamide. ATP + Adenosyl cobyrinate hexaamide + (R)-1-Aminopropan-2-ol <=> ADP + Orthophosphate + Adenosyl cobinamide (R07302, EC 6.3.1.10). Catalysed by adenosylcobinamide-phosphate synthase: cobD (J4377_06870).
Step 4: Adenosyl cobinamide <=> Adenosyl cobinamide phosphate. Adenosyl cobinamide + ATP <=> Adenosyl cobinamide phosphate + ADP (R05221, EC 2.7.1.156). Catalysed by adenosylcobinamide kinase / adenosylcobinamide-phosphate guanylyltransferase: J4377_06895. Alternatively: Adenosyl cobinamide + GTP <=> Adenosyl cobinamide phosphate + GDP (R06558, EC 2.7.1.156). Catalysed by adenosylcobinamide kinase / adenosylcobinamide-phosphate guanylyltransferase: J4377_06895.
  Alternative to steps 3-4: Adenosyl cobyrinate hexaamide <=> Adenosyl cobinamide phosphate. Adenosyl cobyrinate hexaamide + D-1-Aminopropan-2-ol O-phosphate + ATP <=> Adenosyl cobinamide phosphate + ADP + Orthophosphate (R06529, EC 6.3.1.10). Catalysed by adenosylcobinamide-phosphate synthase: cobD.
Step 5: Adenosyl cobinamide phosphate <=> Adenosine-GDP-cobinamide. Adenosyl cobinamide phosphate + GTP <=> Adenosine-GDP-cobinamide + Diphosphate (R05222, EC 2.7.7.62). Catalysed by adenosylcobinamide kinase / adenosylcobinamide-phosphate guanylyltransferase: J4377_06895.
Step 6: New starting compound: Dimethylbenzimidazole <=> N1-(5-Phospho-alpha-D-ribosyl)-5,6-dimethylbenzimidazole. Nicotinate D-ribonucleotide + Dimethylbenzimidazole <=> Nicotinate + N1-(5-Phospho-alpha-D-ribosyl)-5,6-dimethylbenzimidazole + H+ (R04148, EC 2.4.2.21). Catalysed by nicotinate-nucleotide--dimethylbenzimidazole phosphoribosyltransferase: cobT (J4377_06865).
Step 7: N1-(5-Phospho-alpha-D-ribosyl)-5,6-dimethylbenzimidazole <=> alpha-Ribazole. N1-(5-Phospho-alpha-D-ribosyl)-5,6-dimethylbenzimidazole + H2O <=> alpha-Ribazole + Orthophosphate (R04594, EC 3.1.3.73). Catalysed by alpha-ribazole phosphatase: J4377_06890.
Step 8: Adenosine-GDP-cobinamide + alpha-Ribazole <=> Cobamide coenzyme. Cobamide coenzyme + GMP <=> Adenosine-GDP-cobinamide + alpha-Ribazole (R05223, EC 2.7.8.26). Catalysed by adenosylcobinamide-GDP ribazoletransferase: cobS (J4377_06885).

[Lysine biosynthesis, succinyl-DAP pathway, aspartate => lysine (module M00016, complete in this genome)]
Step 1: L-Aspartate <=> 4-Phospho-L-aspartate. Reaction R00480.
Step 2: 4-Phospho-L-aspartate <=> L-Aspartate 4-semialdehyde. L-Aspartate 4-semialdehyde + Orthophosphate + NADP+ <=> 4-Phospho-L-aspartate + NADPH + H+ (R02291, EC 1.2.1.11). Catalysed by aspartate-semialdehyde dehydrogenase: asd (J4377_07785).
Step 3: L-Aspartate 4-semialdehyde <=> (2S,4S)-4-Hydroxy-2,3,4,5-tetrahydrodipicolinate. Reaction R10147.
Step 4: (2S,4S)-4-Hydroxy-2,3,4,5-tetrahydrodipicolinate <=> 2,3,4,5-Tetrahydrodipicolinate. 2,3,4,5-Tetrahydrodipicolinate + NAD+ + H2O <=> (2S,4S)-4-Hydroxy-2,3,4,5-tetrahydrodipicolinate + NADH + H+ (R04198, EC 1.17.1.8). Catalysed by 4-hydroxy-tetrahydrodipicolinate reductase: dapB (J4377_01725). Alternatively: 2,3,4,5-Tetrahydrodipicolinate + NADP+ + H2O <=> (2S,4S)-4-Hydroxy-2,3,4,5-tetrahydrodipicolinate + NADPH + H+ (R04199, EC 1.17.1.8). Catalysed by 4-hydroxy-tetrahydrodipicolinate reductase: dapB.
Step 5: 2,3,4,5-Tetrahydrodipicolinate <=> N-Succinyl-2-L-amino-6-oxoheptanedioate. Succinyl-CoA + 2,3,4,5-Tetrahydrodipicolinate + H2O <=> CoA + N-Succinyl-2-L-amino-6-oxoheptanedioate (R04365, EC 2.3.1.117). Catalysed by 2,3,4,5-tetrahydropyridine-2,6-dicarboxylate N-succinyltransferase: dapD (J4377_02720).
Step 6: N-Succinyl-2-L-amino-6-oxoheptanedioate <=> N-Succinyl-LL-2,6-diaminoheptanedioate. N-Succinyl-LL-2,6-diaminoheptanedioate + 2-Oxoglutarate <=> N-Succinyl-2-L-amino-6-oxoheptanedioate + L-Glutamate (R04475, EC 2.6.1.17). Catalysed by acetylornithine/N-succinyldiaminopimelate aminotransferase: J4377_13075; N-succinyldiaminopimelate aminotransferase: dapC (J4377_02730).
Step 7: N-Succinyl-LL-2,6-diaminoheptanedioate <=> LL-2,6-Diaminoheptanedioate. N-Succinyl-LL-2,6-diaminoheptanedioate + H2O <=> Succinate + LL-2,6-Diaminoheptanedioate (R02734, EC 3.5.1.18). Catalysed by succinyl-diaminopimelate desuccinylase: dapE (J4377_02715).
Step 8: LL-2,6-Diaminoheptanedioate <=> meso-2,6-Diaminoheptanedioate (R02735, EC 5.1.1.7). Catalysed by diaminopimelate epimerase: dapF (J4377_18175).
Step 9: meso-2,6-Diaminoheptanedioate <=> L-Lysine. meso-2,6-Diaminoheptanedioate <=> L-Lysine + CO2 (R00451, EC 4.1.1.20). Catalysed by diaminopimelate decarboxylase: lysA (J4377_18180).

[Glycolysis (Embden-Meyerhof pathway), glucose => pyruvate (module M00001, complete in this genome)]
Step 1: alpha-D-Glucose <=> alpha-D-Glucose 6-phosphate. ATP + alpha-D-Glucose <=> ADP + alpha-D-Glucose 6-phosphate (R01786, EC 2.7.1.2). Catalysed by glucokinase: glk (J4377_06855).
Step 2: alpha-D-Glucose 6-phosphate <=> D-Fructose 6-phosphate (R13199, EC 5.3.1.9). Catalysed by glucose-6-phosphate isomerase: pgi (J4377_06665), pgi (J4377_11265), pgi (J4377_11620).
Step 3: D-Fructose 6-phosphate <=> D-Fructose 1,6-bisphosphate. Reaction R00756 or R05805.
Step 4: D-Fructose 1,6-bisphosphate <=> Glycerone phosphate + D-Glyceraldehyde 3-phosphate. Reaction R01068.
Step 5: Glycerone phosphate <=> D-Glyceraldehyde 3-phosphate. D-Glyceraldehyde 3-phosphate <=> Glycerone phosphate (R01015, EC 5.3.1.1). Catalysed by triosephosphate isomerase (TIM): J4377_01790.
Step 6: D-Glyceraldehyde 3-phosphate <=> 3-Phospho-D-glyceroyl phosphate. D-Glyceraldehyde 3-phosphate + Orthophosphate + NAD+ <=> 3-Phospho-D-glyceroyl phosphate + NADH + H+ (R01061, EC 1.2.1.12). Catalysed by glyceraldehyde 3-phosphate dehydrogenase (phosphorylating): gap (J4377_06700).
Step 7: 3-Phospho-D-glyceroyl phosphate <=> 3-Phospho-D-glycerate. ATP + 3-Phospho-D-glycerate <=> ADP + 3-Phospho-D-glyceroyl phosphate (R01512, EC 2.7.2.3). Catalysed by phosphoglycerate kinase: J4377_00250.
Step 8: 3-Phospho-D-glycerate <=> 2-Phospho-D-glycerate. Reaction R01518.
Step 9: 2-Phospho-D-glycerate <=> Phosphoenolpyruvate. 2-Phospho-D-glycerate <=> Phosphoenolpyruvate + H2O (R00658, EC 4.2.1.11). Catalysed by enolase 1/2/3: eno (J4377_03655).
Step 10: Phosphoenolpyruvate <=> Pyruvate. ATP + Pyruvate <=> ADP + Phosphoenolpyruvate (R00200, EC 2.7.1.40). Catalysed by pyruvate kinase: pyk (J4377_06695), pyk (J4377_14420).

[Ubiquinone biosynthesis, prokaryotes, chorismate (+ polyprenyl-PP) => ubiquinol (module M00117, complete in this genome)]
Step 1: Chorismate <=> 4-Hydroxybenzoate. 4-Hydroxybenzoate + Pyruvate <=> Chorismate (R01302, EC 4.1.3.40). Catalysed by chorismate lyase: J4377_18385.
Step 2: 4-Hydroxybenzoate + all-trans-Polyprenyl diphosphate <=> 4-Hydroxy-3-polyprenylbenzoate. all-trans-Polyprenyl diphosphate + 4-Hydroxybenzoate <=> 4-Hydroxy-3-polyprenylbenzoate + Diphosphate (R05000, EC 2.5.1.39). Catalysed by 4-hydroxybenzoate polyprenyltransferase: ubiA (J4377_18380).
Step 3: 4-Hydroxy-3-polyprenylbenzoate <=> 2-Polyprenylphenol. 2-Polyprenylphenol + CO2 <=> 4-Hydroxy-3-polyprenylbenzoate (R04985, EC 4.1.1.98). Catalysed by 4-hydroxy-3-polyprenylbenzoate decarboxylase: ubiD (J4377_02845).
Step 4: 2-Polyprenylphenol <=> 2-Polyprenyl-6-hydroxyphenol. Reaction R08768.
Step 5: 2-Polyprenyl-6-hydroxyphenol <=> 2-Polyprenyl-6-methoxyphenol. 2-Polyprenyl-6-hydroxyphenol + S-Adenosyl-L-methionine <=> 2-Polyprenyl-6-methoxyphenol + S-Adenosyl-L-homocysteine (R08769, EC 2.1.1.222). Catalysed by 2-polyprenyl-6-hydroxyphenyl methylase / 3-demethylubiquinone-9 3-methyltransferase: ubiG (J4377_09085).
Step 6: 2-Polyprenyl-6-methoxyphenol <=> 2-Methoxy-6-all-trans-polyprenyl-1,4-benzoquinol. 2-Polyprenyl-6-methoxyphenol + Oxygen <=> 2-Methoxy-6-all-trans-polyprenyl-1,4-benzoquinol + H2O (R12658, EC 1.14.13.-). Catalysed by 2-octaprenyl-6-methoxyphenol hydroxylase: ubiH (J4377_00130).
Step 7: 2-Methoxy-6-all-trans-polyprenyl-1,4-benzoquinol <=> 5-Methoxy-2-methyl-3-(all-trans-polyprenyl)benzene-1,4-diol. S-Adenosyl-L-methionine + 2-Methoxy-6-all-trans-polyprenyl-1,4-benzoquinol <=> S-Adenosyl-L-homocysteine + 5-Methoxy-2-methyl-3-(all-trans-polyprenyl)benzene-1,4-diol (R09737, EC 2.1.1.201). Catalysed by demethylmenaquinone methyltransferase / 2-methoxy-6-polyprenyl-1,4-benzoquinol methylase: ubiE (J4377_14870).
Step 8: 5-Methoxy-2-methyl-3-(all-trans-polyprenyl)benzene-1,4-diol <=> 3-Demethylubiquinol. Reaction R12067.
Step 9: 3-Demethylubiquinol <=> Ubiquinol. S-Adenosyl-L-methionine + 3-Demethylubiquinol <=> S-Adenosyl-L-homocysteine + Ubiquinol (R12657, EC 2.1.1.64). Catalysed by 2-polyprenyl-6-hydroxyphenyl methylase / 3-demethylubiquinone-9 3-methyltransferase: ubiG.

[Pimeloyl-ACP biosynthesis, BioC-BioH pathway, malonyl-ACP => pimeloyl-ACP (module M00572, complete in this genome)]
Step 1: Malonyl-[acyl-carrier protein] <=> Malonyl-[acp] methyl ester. S-Adenosyl-L-methionine + Malonyl-[acyl-carrier protein] <=> S-Adenosyl-L-homocysteine + Malonyl-[acp] methyl ester (R09543, EC 2.1.1.197). Catalysed by malonyl-CoA O-methyltransferase: bioC (J4377_03140).
Step 2: Malonyl-[acp] methyl ester <=> 3-Ketoglutaryl-[acp] methyl ester. Malonyl-[acp] methyl ester + Malonyl-[acyl-carrier protein] <=> 3-Ketoglutaryl-[acp] methyl ester + CO2 + Acyl-carrier protein (R10115, EC 2.3.1.179, 2.3.1.41). Catalysed by 3-oxoacyl-[acyl-carrier-protein] synthase I: fabB; 3-oxoacyl-[acyl-carrier-protein] synthase II: fabF.
Step 3: 3-Ketoglutaryl-[acp] methyl ester <=> 3-Hydroxyglutaryl-[acp] methyl ester. Reaction R10116.
Step 4: 3-Hydroxyglutaryl-[acp] methyl ester <=> Enoylglutaryl-[acp] methyl ester. 3-Hydroxyglutaryl-[acp] methyl ester <=> Enoylglutaryl-[acp] methyl ester + H2O (R10117, EC 4.2.1.59). Catalysed by 3-hydroxyacyl-[acyl-carrier-protein] dehydratase: fabZ.
Step 5: Enoylglutaryl-[acp] methyl ester <=> Glutaryl-[acp] methyl ester. Enoylglutaryl-[acp] methyl ester + NADPH + H+ <=> Glutaryl-[acp] methyl ester + NADP+ (R10118, EC 1.3.1.10). Catalysed by enoyl-[acyl-carrier protein] reductase I: fabI.
Step 6: Glutaryl-[acp] methyl ester <=> 3-Ketopimeloyl-[acp] methyl ester. Glutaryl-[acp] methyl ester + Malonyl-[acyl-carrier protein] <=> 3-Ketopimeloyl-[acp] methyl ester + CO2 + Acyl-carrier protein (R10119, EC 2.3.1.179, 2.3.1.41). Catalysed by 3-oxoacyl-[acyl-carrier-protein] synthase I: fabB; 3-oxoacyl-[acyl-carrier-protein] synthase II: fabF.
Step 7: 3-Ketopimeloyl-[acp] methyl ester <=> 3-Hydroxypimeloyl-[acp] methyl ester. Reaction R10120.
Step 8: 3-Hydroxypimeloyl-[acp] methyl ester <=> Enoylpimeloyl-[acp] methyl ester. 3-Hydroxypimeloyl-[acp] methyl ester <=> Enoylpimeloyl-[acp] methyl ester + H2O (R10121, EC 4.2.1.59). Catalysed by 3-hydroxyacyl-[acyl-carrier-protein] dehydratase: fabZ.
Step 9: Enoylpimeloyl-[acp] methyl ester <=> Pimeloyl-[acyl-carrier protein] methyl ester. Enoylpimeloyl-[acp] methyl ester + NADPH + H+ <=> Pimeloyl-[acyl-carrier protein] methyl ester + NADP+ (R10122, EC 1.3.1.10). Catalysed by enoyl-[acyl-carrier protein] reductase I: fabI.
Step 10: Pimeloyl-[acyl-carrier protein] methyl ester <=> Pimeloyl-[acyl-carrier protein]. Reaction R09725.

[Histidine biosynthesis, PRPP => histidine (module M00026, complete in this genome)]
Step 1: 5-Phospho-alpha-D-ribose 1-diphosphate <=> 1-(5-Phospho-D-ribosyl)-ATP. Reaction R01071.
Step 2: 1-(5-Phospho-D-ribosyl)-ATP <=> Phosphoribosyl-AMP. Reaction R04035.
Step 3: Phosphoribosyl-AMP <=> 5-(5-Phospho-D-ribosylaminoformimino)-1-(5-phosphoribosyl)-imidazole-4-carboxamide. Phosphoribosyl-AMP + H2O <=> 5-(5-Phospho-D-ribosylaminoformimino)-1-(5-phosphoribosyl)-imidazole-4-carboxamide (R04037, EC 3.5.4.19). Catalysed by phosphoribosyl-AMP cyclohydrolase: hisI (J4377_09000).
Step 4: 5-(5-Phospho-D-ribosylaminoformimino)-1-(5-phosphoribosyl)-imidazole-4-carboxamide <=> N-(5'-Phospho-D-1'-ribulosylformimino)-5-amino-1-(5''-phospho-D-ribosyl)-4-imidazolecarboxamide (R04640, EC 5.3.1.16). Catalysed by phosphoribosylformimino-5-aminoimidazole carboxamide ribotide isomerase: hisA (J4377_15385).
